One subsystem of Lactobacillus fermentum CECT 5716 (Tjmoutinho/Lactobacillus), a genome-scale metabolic model of Limosilactobacillus fermentum CECT 5716: 9 reactions and 7 genes.
The model file names no subsystems; reactions are grouped by the subsystem or pathway that their identifiers have in BiGG, VMH, KEGG or MetaCyc, so a group may be only a fragment of its pathway.

1. 5,10-methylenetetrahydrofolate:NADP+ oxidoreductase, EC 1.5.1.5
   NADP + 5-10-Methylenetetrahydrofolate <-> NADPH + 5-10-Methenyltetrahydrofolate  (cytosol)
   Genes: 712938_._3_._peg_._1558 and 712938_._3_._peg_._1558

2. 5,10-Methenyltetrahydrofolate 5-hydrolase(decyclizing), EC 3.5.4.9
   H2O + 5-10-Methenyltetrahydrofolate <-> H+ + 10-Formyltetrahydrofolate  (cytosol)
   Genes: (712938_._3_._peg_._2261 or 712938_._3_._peg_._2262) or (712938_._3_._peg_._1558 and 712938_._3_._peg_._1558)

3. Formate:tetrahydrofolate ligase (ADP-forming), EC 6.3.4.3
   ATP + Formate + Tetrahydrofolate <-> ADP + Phosphate + 10-Formyltetrahydrofolate  (cytosol)
   Genes: 712938_._3_._peg_._2261 or 712938_._3_._peg_._2262

4. rxn03005, EC 2.1.2.2
   2 H+ + Tetrahydrofolate + N-Formyl-GAR <-> H2O + 5-10-Methenyltetrahydrofolate + GAR  (cytosol)
   Genes: 712938_._3_._peg_._2361

5. S-Aminomethyldihydrolipoylprotein:(6S)-tetrahydrofolate aminomethyltransferase (ammonia-forming), EC 2.1.2.10
   H2O + 5-10-Methenyltetrahydrofolate <-> H+ + 5-Formyltetrahydrofolate  (cytosol)
   Genes: 712938_._3_._peg_._2361

6. 5-Formyltetrahydrofolate:L-glutamate N-formiminotransferase, EC 2.1.2.5
   L-Glutamate + 5-Formyltetrahydrofolate <-> H+ + Tetrahydrofolate + N-Formyl-L-glutamate  (cytosol)
   Genes: 712938_._3_._peg_._1540

7. 5,6,7,8-Tetrahydrofolate:NADP+ oxidoreductase, EC 1.5.1.3
   NADP + Tetrahydrofolate <-> NADPH + H+ + Dihydrofolate  (cytosol)
   Genes: 712938_._3_._peg_._1055

8. Dihydrofolate:NADP+ oxidoreductase, EC 1.5.1.3
   NADP + Dihydrofolate <-> NADPH + H+ + Folate  (cytosol)
   Genes: 712938_._3_._peg_._1055

9. 5-Formyltetrahydrofolate cyclo-ligase (ADP-forming), EC 6.3.3.2
   ATP + 5-Formyltetrahydrofolate -> ADP + Phosphate + 5-10-Methenyltetrahydrofolate  (cytosol)
   Genes: 712938_._3_._peg_._1577

Subsystem: One carbon pool by folate